699034.5 (emmamglass/PATHGENN): Chlorocyclohexane and chlorobenzene degradation
Organism: Clostridioides difficile BI1
7 reactions and 4 genes.
The model file names no subsystems; reactions are grouped by the subsystem or pathway that their identifiers have in BiGG, VMH, KEGG or MetaCyc, so a group may be only a fragment of its pathway.
Gene identifiers with a prefix, such as cdc:CD196_1657, appear to be sequence matches in KEGG and can belong to other species.

1. Chloroacetic acid halidohydrolase, EC 3.8.1.2, 3.8.1.3
   H2O + Chloroacetic acid <-> Cl- + Glycolate + H+  (cytosol)
   Genes: cdc:CD196_1657

2. rxn03691, EC 5.5.1.1
   3-Chloro-cis,cis-muconate + H+ <-> Protoanemonin + CO2 + Cl-  (cytosol)
   Genes: psuu:Psuf_018500

3. Protoanemonin lactonohydrolase, EC 3.1.1.45
   Protoanemonin + H2O <-> cis-Acetylacrylate + H+  (cytosol)
   Genes: mgy:MGMSRv2__3679 or pla:Plav_2252

4. 4-carboxymethylenebut-2-en-4-olide lactonohydrolase, EC 3.1.1.45
   trans-4-Carboxymethylenebut-2-en-4-olide + H2O <-> Maleylacetate + H+  (cytosol)
   Genes: mgy:MGMSRv2__3679 or pla:Plav_2252

5. 4-Carboxymethylenebut-2-en-4-olide lactonohydrolase, EC 3.1.1.45
   4-Carboxymethylenebut-2-en-4-olide + H2O <-> H+ + Maleylacetate  (cytosol)
   Genes: mgy:MGMSRv2__3679 or pla:Plav_2252

6. 4-carboxymethylenebut-2-en-4-olide lactonohydrolase, EC 3.1.1.45
   2,5-Dichloro-carboxymethylenebut-2-en-4-olide + H2O -> 2,5-Dichloro-4-oxohex-2-enedioate + H+  (cytosol)
   Genes: mgy:MGMSRv2__3679 or pla:Plav_2252

7. 2,3,5-trichlorodienelactone lactonohydrolase, EC 3.1.1.45
   2,3,5-Trichlorodienelactone + H2O -> 2,3,5-Trichloromaleylacetate + H+  (cytosol)
   Genes: mgy:MGMSRv2__3679 or pla:Plav_2252